# Cardiolipin Biosynthesis CL(10:0/i-16:0/18:2(9Z,11Z)/18:2(9Z,11Z)) (SMP0181696, PW183388)

Organism: Homo sapiens
Category: Metabolic

## Description
Cardiolipin (CL) is an important component of the inner mitochondrial membrane where it constitutes about 20% of the total lipid composition. It is essential for the optimal function of numerous enzymes that are involved in mitochondrial energy metabolism (Wikipedia). Cardiolipin biosynthesis occurs mainly in the mitochondria, but there also exists an alternative synthesis route for CDP-diacylglycerol that takes place in the endoplasmic reticulum. This second route may supplement this pathway. All membrane-localized enzymes are coloured dark green in the image. First, dihydroxyacetone phosphate (or glycerone phosphate) from glycolysis is used by the cytosolic enzyme glycerol-3-phosphate dehydrogenase [NAD(+)] to synthesize sn-glycerol 3-phosphate. Second, the mitochondrial outer membrane enzyme glycerol-3-phosphate acyltransferase esterifies an acyl-group to the sn-1 position of sn-glycerol 3-phosphate to form 1-acyl-sn-glycerol 3-phosphate (lysophosphatidic acid or LPA). Third, the enzyme 1-acyl-sn-glycerol-3-phosphate acyltransferase converts LPA into phosphatidic acid (PA or 1,2-diacyl-sn-glycerol 3-phosphate) by esterifying an acyl-group to the sn-2 position of the glycerol backbone. PA is then transferred to the inner mitochondrial membrane to continue cardiolipin synthesis. Fourth, magnesium-dependent phosphatidate cytidylyltransferase catalyzes the conversion of PA into CDP-diacylglycerol. Fifth, CDP-diacylglycerol--glycerol-3-phosphate 3-phosphatidyltransferase synthesizes phosphatidylglycerophosphate (PGP). Sixth, phosphatidylglycerophosphatase and protein-tyrosine phosphatase dephosphorylates PGP to form phosphatidylglycerol (PG). Last, cardiolipin synthase catalyzes the synthesis of cardiolipin by transferring a phosphatidyl group from a second CDP-diacylglycerol to PG. It requires a divalent metal cation cofactor.

## Reactions among these elements
1. Dihydroxyacetone phosphate + NADH => Glycerol 3-phosphate + NAD; catalyst: Glycerol-3-phosphate dehydrogenase [NAD(+)], cytoplasmic (GPD1)
2. Decanoyl-CoA + Glycerol 3-phosphate => Coenzyme A + LysoPA(10:0/0:0); catalyst: Glycerol-3-phosphate acyltransferase (GPAM), glycerol-3-phosphate acyltransferase
3. LysoPA(10:0/0:0) + Isohexadecanoyl-CoA => Coenzyme A + PA(10:0/i-16:0); catalyst: 1-Acyl-sn-glycerol-3-phosphate acyltransferase epsilon

## Proteins
Glycerol-3-phosphate dehydrogenase [NAD(+)], cytoplasmic (GPD1, P21695); 1-Acyl-sn-glycerol-3-phosphate acyltransferase epsilon (AGPAT5, Q9NUQ2); Phosphatidate cytidylyltransferase 2 (CDS2, O95674); CDP-diacylglycerol--glycerol-3-phosphate 3-phosphatidyltransferase, mitochondrial (PGS1, Q32NB8); Phosphatidylglycerophosphatase and protein-tyrosine phosphatase 1 (PTPMT1, Q8WUK0); Cardiolipin synthase (CRLS1, Q9UJA2); Glycerol-3-phosphate acyltransferase

## Genes in the diagram
GPAM

## Metabolites
CDP-DG(18:2(9Z,11Z)/18:2(9Z,11Z)); Coenzyme A; Cytidine monophosphate; Cytidine triphosphate; Decanoyl-CoA; Dihydroxyacetone phosphate; Glycerol 3-phosphate; Hydrogen Ion; Isohexadecanoyl-CoA; LysoPA(10:0/0:0); NAD; NADH; PA(10:0/i-16:0); PG(16:0/16:0); Phosphate; Pyrophosphate; Water

## References
PMID 16678169, PMID 21173190, PMID 22409430, PMID 16460752, PMID 24549054, PMID 7772607, PMID 14702039, PMID 17974005